Nucleotide Salvage Pathway in Kandleria vitulina DSM 20405
Subsystem of EMBL GEMs Kandleria vitulina DSM 20405, a genome-scale metabolic model of Kandleria vitulina DSM 20405. It holds 74 reactions and 45 genes.
The model file names no subsystems; reactions are grouped by the subsystem or pathway that their identifiers have in BiGG, VMH, KEGG or MetaCyc, so a group may be only a fragment of its pathway.

1. Adenosine deaminase (ADA), EC 3.5.4.4
   Adenosine + H+ + H2O → Inosine + Ammonium  (cytosol)
   Genes: WP_031589993.1

2. Purine-nucleoside phosphorylase (Inosine) (PUNP5), EC 2.4.2.15
   Inosine + Phosphate ⇌ Hypoxanthine + Alpha-D-Ribose 1-phosphate  (cytosol)
   Genes: WP_031589334.1

3. Hypoxanthine phosphoribosyltransferase (Hypoxanthine) (HXPRT), EC 2.4.2.8
   Hypoxanthine + 5-Phospho-alpha-D-ribose 1-diphosphate → IMP + Diphosphate  (cytosol)
   Genes: WP_029071416.1

4. Purine-nucleoside phosphorylase (Deoxyinosine) (PUNP6), EC 2.4.2.4
   Deoxyinosine + Phosphate ⇌ 2-Deoxy-D-ribose 1-phosphate + Hypoxanthine  (cytosol)
   Genes: WP_031589334.1

5. Deoxyuridine phosphorylase (DURIPP), EC 2.4.2.4
   Deoxyuridine + Phosphate ⇌ 2-Deoxy-D-ribose 1-phosphate + Uracil  (cytosol)
   Genes: WP_029071052.1 or WP_031589334.1 or WP_031589564.1

6. Purine-nucleoside phosphorylase (Deoxyadenosine) (PUNP2), EC 2.4.2.1
   Deoxyadenosine + Phosphate ⇌ 2-Deoxy-D-ribose 1-phosphate + Adenine  (cytosol)
   Genes: WP_029071052.1 or WP_031589334.1

7. Purine-nucleoside phosphorylase (Deoxyguanosine) (PUNP4), EC 2.4.2.4
   Deoxyguanosine + Phosphate ⇌ 2-Deoxy-D-ribose 1-phosphate + Guanine  (cytosol)
   Genes: WP_031589334.1

8. Thymidine phosphorylase (TMDPP), EC 2.4.2.4
   Phosphate + Thymidine ⇌ 2-Deoxy-D-ribose 1-phosphate + Thymine  (cytosol)
   Genes: WP_031589564.1

9. Guanine deaminase (GUAD), EC 3.5.4.3
   Guanine + H+ + H2O → Ammonium + Xanthine  (cytosol)
   Genes: WP_029070074.1

10. Purine-nucleoside phosphorylase (Xanthosine) (PUNP7), EC 2.4.2.1
   Phosphate + Xanthosine ⇌ Alpha-D-Ribose 1-phosphate + Xanthine  (cytosol)
   Genes: WP_031589334.1

11. Purine-nucleoside phosphorylase (Adenosine) (PUNP1), EC 2.4.2.1
   Adenosine + Phosphate ⇌ Adenine + Alpha-D-Ribose 1-phosphate  (cytosol)
   Genes: WP_029071052.1 or WP_031589334.1

12. Adenine phosphoribosyltransferase (ADPT), EC 2.4.2.8
   Adenine + 5-Phospho-alpha-D-ribose 1-diphosphate → AMP + Diphosphate  (cytosol)
   Genes: WP_029070299.1

13. Purine-nucleoside phosphorylase (Guanosine) (PUNP3), EC 2.4.2.15
   Guanosine + Phosphate ⇌ Guanine + Alpha-D-Ribose 1-phosphate  (cytosol)
   Genes: WP_031589334.1

14. Guanine phosphoribosyltransferase (GUAPRT), EC 2.4.2.8
   Guanine + 5-Phospho-alpha-D-ribose 1-diphosphate → GMP + Diphosphate  (cytosol)
   Genes: WP_029070299.1 or WP_029071416.1

15. Guanylate kinase (GMP:ATP) (GK1), EC 2.7.4.8
   ATP + GMP ⇌ ADP + GDP  (cytosol)
   Genes: WP_029070451.1

16. Pyrimidine-nucleoside phosphorylase (uracil) (PYNP2r), EC 2.4.2.3
   Phosphate + Uridine ⇌ Alpha-D-Ribose 1-phosphate + Uracil  (cytosol)
   Genes: WP_031589564.1

17. Uracil phosphoribosyltransferase (UPPRT), EC 2.4.2.9
   5-Phospho-alpha-D-ribose 1-diphosphate + Uracil → Diphosphate + UMP  (cytosol)
   Genes: WP_029070897.1

18. UMP kinase (UMPK), EC 2.7.4.4
   ATP + UMP ⇌ ADP + UDP  (cytosol)
   Genes: WP_029070472.1 or WP_029070746.1

19. Xanthine phosphoribosyltransferase (XPPT), EC 2.4.2.8
   5-Phospho-alpha-D-ribose 1-diphosphate + Xanthine → Diphosphate + Xanthosine 5'-phosphate  (cytosol)
   Genes: WP_029070675.1

20. Adenylate kinase (ADK1), EC 2.7.4.3
   AMP + ATP ⇌ 2 ADP  (cytosol)
   Genes: WP_029070251.1

21. Adentylate kinase (GTP) (ADK3), EC 2.7.4.4
   AMP + GTP ⇌ ADP + GDP  (cytosol)
   Genes: WP_029070251.1

22. Adenosine kinase (ADNK1), EC 2.7.1.74
   Adenosine + ATP → ADP + AMP + H+  (cytosol)
   Genes: WP_029070251.1 or WP_031589988.1

23. ATP amine hydrolysis (spontaneous) (ATPHs), EC 3.5.4.18
   ATP + H+ + H2O → ITP + Ammonium  (cytosol)
   Genes: none (spontaneous)

24. Adentylate kinase (ITP) (ADK4)
   AMP + ITP ⇌ ADP + IDP  (cytosol)
   Genes: WP_029070251.1

25. Nucleoside-triphosphatase (ITP) (NTP10), EC 3.6.1.5
   H2O + ITP → H+ + IDP + Phosphate  (cytosol)
   Genes: WP_031588643.1

26. Nucleoside triphosphate pyrophosphorylase (itp) (NTPP9), EC 3.6.1.8
   H2O + ITP → H+ + IMP + Diphosphate  (cytosol)
   Genes: WP_029069979.1

27. CMP nucleosidase (CMPN), EC 3.2.2.10
   CMP + H2O → Cytosine + Alpha-D-Ribose 5-phosphate  (cytosol)

28. Cytidine deaminase (CYTD), EC 3.5.4.5
   Cytidine + H+ + H2O → Ammonium + Uridine  (cytosol)
   Genes: WP_029070024.1

29. Uridine kinase  ATPUridine (URIK1), EC 2.7.1.48
   ATP + Uridine → ADP + H+ + UMP  (cytosol)
   Genes: WP_029070719.1

30. Uridine kinase (GTP:Uridine) (URIK2), EC 2.7.1.48
   GTP + Uridine → GDP + H+ + UMP  (cytosol)
   Genes: WP_029070719.1

31. ATP:cytidine 5'-phosphotransferase (CYTDK1), EC 2.7.1.48
   ATP + Cytidine → ADP + CMP + H+  (cytosol)
   Genes: WP_029070719.1

32. Cytidine kinase (GTP) (CYTDK2), EC 2.7.1.48
   Cytidine + GTP → CMP + GDP + H+  (cytosol)
   Genes: WP_029070719.1

33. Cytidylate kinase (CMP) (CYTK1), EC 2.7.4.25
   ATP + CMP ⇌ ADP + CDP  (cytosol)
   Genes: WP_029070746.1

34. Nucleoside-diphosphate kinase (ATP:CDP) (NDPK3), EC 2.7.4.6
   ATP + CDP ⇌ ADP + CTP  (cytosol)
   Genes: WP_029070928.1

35. Nucleoside-triphosphatase (CTP) (NTP5), EC 3.6.1.5
   CTP + H2O → CDP + H+ + Phosphate  (cytosol)
   Genes: WP_031588643.1

36. Ribonucleoside-diphosphate reductase (CDP) (RNDR3), EC 1.17.4.1
   CDP + Reduced thioredoxin → DCDP + H2O + Oxidized thioredoxin  (cytosol)
   Genes: WP_031589127.1

37. Cytidylate kinase (dCMP) (CYTK2), EC 2.7.4.25
   ATP + DCMP ⇌ ADP + DCDP  (cytosol)
   Genes: WP_029070746.1

38. Nucleoside-diphosphate kinase (ATP:dCDP) (NDPK7), EC 2.7.4.6
   ATP + DCDP ⇌ ADP + DCTP  (cytosol)
   Genes: WP_029070928.1

39. Nucleoside triphosphate pyrophosphorylase (dctp) (NTPP3), EC 3.6.1.65
   DCTP + H2O → DCMP + H+ + Diphosphate  (cytosol)
   Genes: WP_029071281.1

40. 5'-nucleotidase (dCMP) (NTD3), EC 3.1.3.89
   DCMP + H2O → Deoxycytidine + Phosphate  (cytosol)

41. Deoxycytidine deaminase (DCYTD), EC 3.5.4.5
   Deoxycytidine + H+ + H2O → Deoxyuridine + Ammonium  (cytosol)
   Genes: WP_029070024.1

42. Deoxyuridine kinase (ATP:Deoxyuridine) (DURIK1), EC 2.7.1.21
   ATP + Deoxyuridine → ADP + DUMP + H+  (cytosol)
   Genes: WP_029071409.1

43. Thymidylate synthase (TMDS), EC 2.1.1.45
   DUMP + 5,10-Methylenetetrahydrofolate → 7,8-Dihydrofolate + DTMP  (cytosol)
   Genes: WP_029070094.1

44. DTMP kinase (DTMPK), EC 2.7.4.9
   ATP + DTMP ⇌ ADP + DTDP  (cytosol)
   Genes: WP_029070827.1

45. Nucleoside-diphosphate kinase (ATP:dTDP) (NDPK4), EC 2.7.4.6
   ATP + DTDP ⇌ ADP + DTTP  (cytosol)
   Genes: WP_029070928.1

46. Uridylate kinase (dUMP) (URIDK2r), EC 2.7.4.9
   ATP + DUMP ⇌ ADP + DUDP  (cytosol)
   Genes: WP_029070472.1 or WP_029070746.1 or WP_029070827.1

47. Nucleoside-diphosphate kinase (ATP:dUDP) (NDPK6), EC 2.7.4.6
   ATP + DUDP ⇌ ADP + DUTP  (cytosol)
   Genes: WP_029070928.1

48. DUTP diphosphatase (DUTPDP), EC 3.6.1.23
   DUTP + H2O → DUMP + H+ + Diphosphate  (cytosol)
   Genes: WP_029073062.1

49. Nucleoside triphosphate pyrophosphorylase (ctp) (NTPP4), EC 3.6.1.8
   CTP + H2O → CMP + H+ + Diphosphate  (cytosol)
   Genes: WP_029071281.1

50. Ribonucleoside triphosphate reductase  CTP (RNTR3), EC 1.17.4.2
   CTP + Reduced thioredoxin → DCTP + H2O + Oxidized thioredoxin  (cytosol)
   Genes: WP_029073119.1 or WP_031589522.1 or WP_031589829.1

51. Deoxyadenosine deaminase (DADA), EC 3.5.4.4
   Deoxyadenosine + H+ + H2O → Deoxyinosine + Ammonium  (cytosol)
   Genes: WP_031589993.1

52. Deoxyadenylate kinase (DADK), EC 2.7.4.3
   ATP + DAMP ⇌ ADP + DADP  (cytosol)
   Genes: WP_029070251.1 or WP_031589328.1

53. Nucleoside-diphosphate kinase (ATP:dADP) (NDPK8), EC 2.7.4.6
   ATP + DADP ⇌ ADP + DATP  (cytosol)
   Genes: WP_029070928.1

54. Diguanylate cyclase (DGUNC)
   2 GTP → 2 Diphosphate + Cyclic diguanosine monophosphate  (cytosol)
   Genes: WP_029070677.1 or WP_029070723.1 or WP_031588516.1 or WP_031588879.1 or WP_031589320.1 or WP_031589461.1 or WP_031589506.1 or WP_031589886.1 or WP_051654446.1 or WP_080703076.1 or WP_080703117.1 or WP_080703121.1 or WP_080703144.1

55. GTP amine hydrolysis (spontaneous) (GTPHs)
   GTP + H+ + H2O → Ammonium + XTP  (cytosol)
   Genes: none (spontaneous)

56. Nucleoside triphosphate pyrophosphorylase (xtp) (NTPP11), EC 3.6.1.66
   H2O + XTP → H+ + Diphosphate + Xanthosine 5'-phosphate  (cytosol)
   Genes: WP_029069979.1

57. Linear diguanylate phosphodiesterase (LDGUNPD)
   H2O + 5-Phosphoguanylyl(3->5)guanosine → 2 GMP + H+  (cytosol)

58. Nucleoside-diphosphate kinase (ATP:GDP) (NDPK1), EC 2.7.4.6
   ATP + GDP ⇌ ADP + GTP  (cytosol)
   Genes: WP_029070928.1

59. Nucleoside-diphosphate kinase (ATP:UDP) (NDPK2), EC 2.7.4.6
   ATP + UDP ⇌ ADP + UTP  (cytosol)
   Genes: WP_029070928.1

60. Ribonucleoside triphosphate reductase  UTP (RNTR4), EC 1.17.4.2
   Reduced thioredoxin + UTP → DUTP + H2O + Oxidized thioredoxin  (cytosol)
   Genes: WP_029073119.1 or WP_031589522.1 or WP_031589829.1

61. Nicotinate-nucleotide adenylyltransferase (NNATr), EC 2.7.7.18
   ATP + H+ + Nicotinate D-ribonucleotide ⇌ Deamino-NAD+ + Diphosphate  (cytosol)
   Genes: WP_031588585.1

62. Nucleoside-triphosphatase (GTP) (NTP3), EC 3.6.5.6
   GTP + H2O → GDP + H+ + Phosphate  (cytosol)
   Genes: WP_031588643.1

63. Nucleoside triphosphate pyrophosphorylase (gtp) (NTPP2), EC 3.6.1.8
   GTP + H2O → GMP + H+ + Diphosphate  (cytosol)
   Genes: WP_029070033.1

64. 3',5'-cyclic-nucleotide phosphodiesterase (PDE1), EC 3.1.4.53
   CAMP + H2O → AMP + H+  (cytosol)
   Genes: WP_051654446.1 or WP_080703144.1

65. Ribonucleoside-diphosphate reductase (ADP) (RNDR1), EC 1.17.4.1
   ADP + Reduced thioredoxin → DADP + H2O + Oxidized thioredoxin  (cytosol)
   Genes: WP_031589127.1

66. Ribonucleoside-diphosphate reductase (GDP) (RNDR2), EC 1.17.4.1
   GDP + Reduced thioredoxin → DGDP + H2O + Oxidized thioredoxin  (cytosol)
   Genes: WP_031589127.1

67. Deoxyguanylate kinase (dGMP:ATP) (DGK1), EC 2.7.4.8
   ATP + DGMP ⇌ ADP + DGDP  (cytosol)
   Genes: WP_029070451.1

68. Nucleoside-diphosphate kinase (ATP:dGDP) (NDPK5), EC 2.7.4.6
   ATP + DGDP ⇌ ADP + DGTP  (cytosol)
   Genes: WP_029070928.1

69. Nucleoside triphosphate pyrophosphorylase (dgtp) (NTPP1), EC 3.6.1.19
   DGTP + H2O → DGMP + H+ + Diphosphate  (cytosol)
   Genes: WP_029070033.1

70. Nucleoside triphosphate tripolyhydrolase (NTPTP1), EC 3.1.5.1
   DGTP + H2O → Deoxyguanosine + Inorganic triphosphate  (cytosol)
   Genes: WP_029070329.1

71. Ribonucleoside-diphosphate reductase (UDP) (RNDR4), EC 1.17.4.1
   Reduced thioredoxin + UDP → DUDP + H2O + Oxidized thioredoxin  (cytosol)
   Genes: WP_031589127.1

72. Ribonucleoside triphosphate reductase  ATP (RNTR1), EC 1.17.4.2
   ATP + Reduced thioredoxin → DATP + H2O + Oxidized thioredoxin  (cytosol)
   Genes: WP_029073119.1 or WP_031589522.1 or WP_031589829.1

73. Ribonucleoside triphosphate reductase  GTP (RNTR2), EC 1.17.4.2
   GTP + Reduced thioredoxin → DGTP + H2O + Oxidized thioredoxin  (cytosol)
   Genes: WP_029073119.1 or WP_031589522.1 or WP_031589829.1

74. Thymidine kinase (ATP:thymidine) (TMDK1), EC 2.7.1.21
   ATP + Thymidine → ADP + DTMP + H+  (cytosol)
   Genes: WP_029071409.1